One subsystem of AGORA2 Helicobacter bilis ATCC 43879, a genome-scale metabolic model of Helicobacter bilis ATCC 43879, version 2.01: 98 reactions and 99 genes.
Reactions are grouped by the subsystem they have in other AGORA2 strains.

1. Demand for ATP, Cytosolic
   ATP + H2O → ADP + H+ + phosphate  (cytoplasm)

2. DNA replication
   → DNA replication  (cytoplasm)
   Genes: (613026.4.peg.1041 and 613026.4.peg.1058 and 613026.4.peg.1344 and 613026.4.peg.1372 and 613026.4.peg.2063 and 613026.4.peg.2281 and 613026.4.peg.361 and 613026.4.peg.379 and 613026.4.peg.468 and 613026.4.peg.469 and 613026.4.peg.470 and 613026.4.peg.731) or (613026.4.peg.1058 and 613026.4.peg.1344 and 613026.4.peg.1372 and 613026.4.peg.2063 and 613026.4.peg.2281 and 613026.4.peg.361 and 613026.4.peg.379 and 613026.4.peg.468 and 613026.4.peg.469 and 613026.4.peg.470 and 613026.4.peg.731 and 613026.4.peg.772)

3. Protein biosynthesis
   → Protein biosynthesis  (cytoplasm)
   Genes: (613026.4.peg.1048 and 613026.4.peg.1049 and 613026.4.peg.1051 and 613026.4.peg.1057 and 613026.4.peg.1059 and 613026.4.peg.1095 and 613026.4.peg.1161 and 613026.4.peg.1217 and 613026.4.peg.1262 and 613026.4.peg.1309 and 613026.4.peg.1330 and 613026.4.peg.1367 and 613026.4.peg.138 and 613026.4.peg.1387 and 613026.4.peg.139 and 613026.4.peg.145 and 613026.4.peg.1477 and 613026.4.peg.150 and 613026.4.peg.160 and 613026.4.peg.1605 and 613026.4.peg.163 and 613026.4.peg.164 and 613026.4.peg.1685 and 613026.4.peg.1699 and 613026.4.peg.1718 and 613026.4.peg.1831 and 613026.4.peg.2072 and 613026.4.peg.2073 and 613026.4.peg.2096 and 613026.4.peg.221 and 613026.4.peg.226 and 613026.4.peg.261 and 613026.4.peg.339 and 613026.4.peg.340 and 613026.4.peg.385 and 613026.4.peg.386 and 613026.4.peg.388 and 613026.4.peg.389 and 613026.4.peg.390 and 613026.4.peg.394 and 613026.4.peg.399 and 613026.4.peg.400 and 613026.4.peg.401 and 613026.4.peg.402 and 613026.4.peg.403 and 613026.4.peg.404 and 613026.4.peg.405 and 613026.4.peg.406 and 613026.4.peg.407 and 613026.4.peg.408 and 613026.4.peg.409 and 613026.4.peg.410 and 613026.4.peg.411 and 613026.4.peg.412 and 613026.4.peg.413 and 613026.4.peg.414 and 613026.4.peg.415 and 613026.4.peg.416 and 613026.4.peg.417 and 613026.4.peg.418 and 613026.4.peg.448 and 613026.4.peg.483 and 613026.4.peg.540 and 613026.4.peg.604 and 613026.4.peg.621 and 613026.4.peg.71 and 613026.4.peg.73 and 613026.4.peg.74 and 613026.4.peg.745 and 613026.4.peg.75 and 613026.4.peg.76 and 613026.4.peg.792 and 613026.4.peg.799 and 613026.4.peg.884 and 613026.4.peg.947) or (613026.4.peg.1048 and 613026.4.peg.1049 and 613026.4.peg.1051 and 613026.4.peg.1057 and 613026.4.peg.1059 and 613026.4.peg.1095 and 613026.4.peg.1161 and 613026.4.peg.1217 and 613026.4.peg.1262 and 613026.4.peg.1309 and 613026.4.peg.1330 and 613026.4.peg.1367 and 613026.4.peg.138 and 613026.4.peg.1387 and 613026.4.peg.139 and 613026.4.peg.145 and 613026.4.peg.1477 and 613026.4.peg.150 and 613026.4.peg.160 and 613026.4.peg.1605 and 613026.4.peg.163 and 613026.4.peg.164 and 613026.4.peg.1685 and 613026.4.peg.1699 and 613026.4.peg.1718 and 613026.4.peg.1831 and 613026.4.peg.2072 and 613026.4.peg.2073 and 613026.4.peg.2096 and 613026.4.peg.221 and 613026.4.peg.226 and 613026.4.peg.261 and 613026.4.peg.339 and 613026.4.peg.340 and 613026.4.peg.385 and 613026.4.peg.386 and 613026.4.peg.388 and 613026.4.peg.389 and 613026.4.peg.390 and 613026.4.peg.394 and 613026.4.peg.399 and 613026.4.peg.400 and 613026.4.peg.401 and 613026.4.peg.402 and 613026.4.peg.403 and 613026.4.peg.404 and 613026.4.peg.405 and 613026.4.peg.406 and 613026.4.peg.407 and 613026.4.peg.408 and 613026.4.peg.409 and 613026.4.peg.410 and 613026.4.peg.411 and 613026.4.peg.412 and 613026.4.peg.413 and 613026.4.peg.414 and 613026.4.peg.415 and 613026.4.peg.416 and 613026.4.peg.417 and 613026.4.peg.418 and 613026.4.peg.448 and 613026.4.peg.483 and 613026.4.peg.540 and 613026.4.peg.604 and 613026.4.peg.621 and 613026.4.peg.71 and 613026.4.peg.73 and 613026.4.peg.74 and 613026.4.peg.745 and 613026.4.peg.75 and 613026.4.peg.76 and 613026.4.peg.792 and 613026.4.peg.828 and 613026.4.peg.884 and 613026.4.peg.947)

4. RNA transcription
   → RNA transcription  (cytoplasm)
   Genes: (613026.4.peg.1054 and 613026.4.peg.1061 and 613026.4.peg.1072 and 613026.4.peg.222 and 613026.4.peg.2295 and 613026.4.peg.387 and 613026.4.peg.535 and 613026.4.peg.577 and 613026.4.peg.986) or (613026.4.peg.1054 and 613026.4.peg.1061 and 613026.4.peg.1072 and 613026.4.peg.222 and 613026.4.peg.387 and 613026.4.peg.535 and 613026.4.peg.577 and 613026.4.peg.72 and 613026.4.peg.986)

Boundary reactions, cytoplasm, leaves the system: 5-deoxyribose; S-Adenosyl-4-methylthio-2-oxobutanoate; Sodium; Biotin; 5-Deoxyadenosine; KDO(2)-lipid IV(A) with laurate; [ThiS protein].

Boundary reactions, cytoplasm, both ways: 4,5-dihydroxy-2,3-pentanedione; Produced biomass; Sulfur; Thiocarboxy-[ThiS protein].

Boundary reactions, extracellular, both ways: L-dopa; 7-Aminoclonazepam; Acetoacetate; 2-Oxoglutarate; L-alanyl-L-aspartate; L-alanyl-L-glutamine; L-alanyl-L-glutamate; L-alanylglycine; L-alanyl-L-histidine; L-alanyl-L-leucine; L-alanyl-L-threonine; 7-Amino Nitrozepam; L-asparagine; arsenite; arsenate; L-aspartate; Butyrate; benzoate; Benzamide; calcium(2+); Cadmium; L-cysteinylglycine; Chloramphenicol; Chloride; Carbon dioxide; Co2+; Cu2+; Clonazepam; laurate; Dopamine; Fe2+; Fe3+; Fumarate; L-glutamate; Glycyl-L-asparagine; Glycyl-L-aspartate; Gly-Cys; Glycyl-L-glutamine; Glycyl-L-glutamate; Glycylleucine; Glycyl-L-methionine; Glycylphenylalanine; Glycylproline; Glycyl-L-tyrosine; proton; Water; Hg2+; L-histidine; potassium; L-lactate; L-lysine; L-malate; methanol; D-Methionine; L-methionine; L-methionyl-L-alanine; L-Methionine Sulfoxide; magnesium; Mn2+; Menaquinone 8; Sodium; Nitrosochloramphenicol; Ammonium; NMN; Nitrazepam, Benzalin, Neozepam; O2; Lead; L-phenylalanine; hydrogenphosphate; Pimelate; (R)-Pantothenate; Propionate; Diphosphate; L-proline; Pyridoxal; L-serine; sulfate; Succinate; L-tryptophan; tetradecanoate (n-C14:0); L-tyrosine; Urea; Zinc.

Subsystem: Exchange/demand reaction